LiL1_transposed_filled_constrained (YahyaFarooqi/AntiGEM): Glycolysis / Gluconeogenesis
Organism: Bacillus subtilis subsp. subtilis str. 168
11 reactions and 15 genes.
The model file names no subsystems; reactions are grouped by the subsystem or pathway that their identifiers have in BiGG, VMH, KEGG or MetaCyc, so a group may be only a fragment of its pathway.

1. Glucose-6-phosphate isomerase (PGI), EC 5.3.1.9
   D-Glucose 6-phosphate → D-Fructose 6-phosphate  (cytosol)
   Genes: pgi [BSU31350]
   MetaNetX MNXR102535

2. Phosphofructokinase (PFK), EC 2.7.1.11
   ATP + D-Fructose 6-phosphate → ADP + D-Fructose 1,6-bisphosphate + H+  (cytosol)
   Genes: pfkA [BSU29190]
   Rhea 16111, 16109; MetaNetX MNXR102507

3. Fructose-bisphosphate aldolase (FBA), EC 4.1.2.13
   D-Fructose 1,6-bisphosphate → Dihydroxyacetone phosphate + Glyceraldehyde 3-phosphate  (cytosol)
   Genes: iolJ [BSU39670] or fbaA [BSU37120]
   Rhea 14729, 14732; KEGG R01068; MetaNetX MNXR99459

4. Triose-phosphate isomerase (TPI), EC 5.3.1.1
   Dihydroxyacetone phosphate → Glyceraldehyde 3-phosphate  (cytosol)
   Genes: tpiA [BSU33920]
   Rhea 18587, 18588; KEGG R01015; MetaNetX MNXR104918

5. Glyceraldehyde-3-phosphate dehydrogenase (GAPD), EC 1.2.1.12, 1.2.1.59
   Glyceraldehyde 3-phosphate + Nicotinamide adenine dinucleotide + Phosphate → 3-Phospho-D-glyceroyl phosphate + H+ + Nicotinamide adenine dinucleotide - reduced  (cytosol)
   Genes: gapA [BSU33940]
   Rhea 10303, 10300; KEGG R01061; MetaNetX MNXR100040

6. Glyceraldehyde-3-phosphate dehydrogenase (NAD(P)+) (phosphorylating) (GAPDi_nadp), EC 1.2.1.13, 1.2.1.59
   3-Phospho-D-glyceroyl phosphate + H+ + Nicotinamide adenine dinucleotide phosphate - reduced → Glyceraldehyde 3-phosphate + Nicotinamide adenine dinucleotide phosphate + Phosphate  (cytosol)
   Genes: gapB [BSU29020]
   Rhea 10296, 10298; KEGG R01063; MetaNetX MNXR100041

7. Phosphoglycerate kinase (PGK), EC 2.7.2.3
   3-Phospho-D-glyceroyl phosphate + ADP → 3-Phospho-D-glycerate + ATP  (cytosol)
   Genes: pgk [BSU33930]
   Rhea 14801, 14804; KEGG R01512; MetaNetX MNXR102538

8. Phosphoglycerate mutase (PGM), EC 5.4.2.1, 5.4.2.11, 5.4.2.12
   3-Phospho-D-glycerate → D-Glycerate 2-phosphate  (cytosol)
   Genes: pgm [BSU33910]
   Rhea 15902, 15903; KEGG R01518; MetaNetX MNXR102547

9. Enolase (ENO), EC 4.2.1.11
   D-Glycerate 2-phosphate → H2O + Phosphoenolpyruvate  (cytosol)
   Genes: eno [BSU33900]
   Rhea 10166, 10165; KEGG R00658; MetaNetX MNXR97932

10. Pyruvate kinase (PYK), EC 2.7.1.40
   ADP + H+ + Phosphoenolpyruvate → ATP + Pyruvate  (cytosol)
   Genes: pyk [BSU29180]
   Rhea 18160, 18159; KEGG R00200; MetaNetX MNXR103371

11. Pyruvate dehydrogenase (PDH), EC 1.8.1.4, 1.2.1.51, 1.2.4.1, 2.3.1.12
   Coenzyme A + Nicotinamide adenine dinucleotide + Pyruvate → Acetyl-CoA + CO2 + Nicotinamide adenine dinucleotide - reduced  (cytosol)
   Genes: pdhA [BSU14580] and pdhB [BSU14590] and pdhC [BSU14600] and pdhD [BSU14610]
   Rhea 28043, 28045; KEGG R00209; MetaNetX MNXR102425